AGORA2 Staphylococcus aureus M0404: genome-scale metabolic model of Staphylococcus aureus M0404 (version 2.01)
AGORA2 reconstructs the metabolism of human-associated microbes: drafts from KBase/ModelSEED refined with the DEMETER pipeline (Heinken et al. 2023, PMID 36658342).

The model has 1387 reactions, 1158 metabolites and 821 genes. Metabolites by compartment: cytosol 999, extracellular space 159.

Subsystems (reactions, genes):
- Transport, extracellular: 180, 144
- Exchange/demand reaction: 176, 112
- Glycerophospholipid metabolism: 160, 22
- Fatty acid synthesis: 124, 11
- Cell wall biosynthesis: 74, 32
- Nucleotide interconversion: 67, 30
- Valine, leucine, and isoleucine metabolism: 33, 26
- Glycolysis/gluconeogenesis: 33, 33
- Ubiquinone and other terpenoid-quinone biosynthesis: 24, 12
- Arginine and proline metabolism: 24, 25
- Folate metabolism: 24, 18
- Pyrimidine synthesis: 23, 14
- Pyruvate metabolism: 22, 26
- Glycine, serine, alanine, and threonine metabolism: 22, 23
- Citric acid cycle: 21, 21
- Pentose phosphate pathway: 20, 19
- Methionine and cysteine metabolism: 19, 20
- Peptide metabolism: 18, 3
- Histidine metabolism: 17, 16
- Vitamin B2 metabolism: 14, 13
- Aminosugar metabolism: 13, 16
- Reactions with no subsystem: 13, 19
- Thiamine metabolism: 12, 9
- Vitamin B12 metabolism: 11, 3
- CoA synthesis: 11, 10
- Purine synthesis: 11, 12
- Phenylalanine metabolism: 11, 11
- Purine catabolism: 10, 9
- Heme synthesis: 10, 10
- Pyrimidine catabolism: 10, 4
- NAD metabolism: 10, 8
- Galactose metabolism: 9, 6
- Tryptophan metabolism: 9, 14
- Fatty acid oxidation: 9, 8
- Lysine metabolism: 8, 8
- Alanine and aspartate metabolism: 8, 8
- Terpenoid backbone biosynthesis: 8, 5
- Glutamate metabolism: 7, 8
- Glyoxylate and dicarboxylate metabolism: 7, 9
- Glutathione metabolism: 6, 4
- Urea cycle: 6, 7
- Cholesterol metabolism: 6, 5
- Fructose and mannose metabolism: 6, 6
- Propanoate metabolism: 5, 7
- Butanoate metabolism: 5, 5
- Squalene and cholesterol synthesis: 5, 5
- Starch and sucrose metabolism: 5, 3
- Unassigned: 5, 4
- Beta-alanine metabolism: 4, 3
- Drug metabolism: 4, 3
- Nucleotide salvage pathway: 4, 4
- Biotin metabolism: 4, 5
- Pentose and glucuronate interconversions: 3, 3
- Tetrahydrobiopterin metabolism: 3, 2
- Naphthalene degradation: 3, 1
- Inositol phosphate metabolism: 3, 1
- Tyrosine metabolism: 3, 4
- ROS detoxification: 3, 8
- Polycyclic aromatic hydrocarbon degradation: 2, 1
- Vitamin B6 metabolism: 2, 3
- Aminobenzoate degradation: 2, 2
- Methane metabolism: 2, 2
- Oxidative phosphorylation: 2, 5
- tRNA Charging: 2, 2
- Nitrogen metabolism: 2, 1
- Sulfur metabolism: 2, 4
- Benzoate degradation: 1, 1
- Miscellaneous: 1, 0
- Selenoamino acid metabolism: 1, 1
- Biosynthesis of siderophore group nonribosomal peptides: 1, 1
- Lipoate metabolism: 1, 2
- Others: 1, 1